AGORA2 Salmonella enterica subsp enterica serovar Agona str 15 H 03: CoA synthesis
Organism: Salmonella enterica subsp enterica serovar Agona str 15 H 03
13 reactions and 12 genes.

- ATP + pantetheine <-> ADP + H+ + Pantetheine 4-phosphate in the cytosol. ATP:Pantothenate 4-Phosphotransferase (EC 2.7.1.33), encoded by 1265680.3.1712_7.peg.
- ATP + H+ + Pantetheine 4-phosphate -> Dephospho-CoA + Diphosphate in the cytosol. Phosphopantetheine Adenylyltransferase (Ec 2.7.7.3), encoded by 1265680.3.3446_15.peg.
- ATP + Dephospho-CoA -> ADP + CoA + H+ in the cytosol. Dephospho Coenzyme A Kinase (EC 2.7.1.24), encoded by 1265680.3.415_12.peg.
- 2-Dehydropantoate <-> 3-methyl-2-oxobutanoate + formaldehyde in the cytosol. 2 dehydropantoate formaldehyde lyase 3 methyl 2 oxobutanoate forming, encoded by SA15_RS28110.
- 3-methyl-2-oxobutanoate + H2O + 5,10-Methylenetetrahydrofolate -> 2-Dehydropantoate + 5,6,7,8-Tetrahydrofolate in the cytosol. 3-methyl-2-oxobutanoate hydroxymethyltransferase (EC 2.1.2.11), encoded by 1265680.3.4132.peg.
- 2-Dehydropantoate + H+ + NADPH -> NADP+ + (R)-Pantoate in the cytosol. 2-dehydropantoate 2-reductase (EC 1.1.1.169), encoded by 1265680.3.4588.peg or 1265680.3.733.peg.
- beta-alanine + ATP + (R)-Pantoate -> AMP + H+ + (R)-Pantothenate + Diphosphate in the cytosol. pantothenate synthase (EC 6.3.2.1), encoded by 1265680.3.4133.peg.
- ATP + (R)-Pantothenate -> D-4-Phosphopantothenate + ADP + H+ in the cytosol. Pantothenate Kinase (EC 2.7.1.33), encoded by 1265680.3.1712_7.peg.
- D-4-Phosphopantothenate + ATP + L-cysteine -> N-((R)-4-Phosphopantothenoyl)-L-cysteine + AMP + H+ + Diphosphate in the cytosol. Phosphopantothenate-Cysteine Ligase (EC 6.3.2.-, 6.3.2.5), encoded by SA15_RS22345.
- N-((R)-4-Phosphopantothenoyl)-L-cysteine + H+ -> CO2 + Pantetheine 4-phosphate in the cytosol. Phosphopantothenoylcysteine Decarboxylase (EC 4.1.1.36), encoded by 1265680.3.3451.peg.
- D-4-Phosphopantothenate + CTP + L-cysteine -> N-((R)-4-Phosphopantothenoyl)-L-cysteine + CMP + H+ + Diphosphate in the cytosol. (R)-4-Phosphopantothenate:L-Cysteine Ligase Ec:6.3.2.5, encoded by 1265680.3.3451.peg.
- apoprotein + CoA -> acyl carrier protein + H+ + adenosine 3,5-bismonophosphate(4-) in the cytosol. acyl-carrier protein synthase (EC 2.7.8.7), encoded by SA15_RS27495.
- acyl carrier protein + H2O -> apoprotein + H+ + Pantetheine 4-phosphate in the cytosol. [acyl-carrier-protein] phosphodiesterase (EC 3.1.4.14), encoded by SA15_RS09970.